One subsystem of KBase model GCF_000006925.2, a genome-scale metabolic model of Shigella flexneri 2a str. 301: 3 reactions and 6 genes.
The model file names no subsystems; reactions are grouped by the subsystem or pathway that their identifiers have in BiGG, VMH, KEGG or MetaCyc, so a group may be only a fragment of its pathway.

- Nicotinamide ribonucleotide [extracellular space] <=> Nicotinamide ribonucleotide [cytosol]. NMN permease, encoded by pnuC [SF0553].
- fe3 [extracellular space] => fe3 [cytosol]. FE3t4, encoded by ycdB [SF1021] and ycdO [SF1020].
- K+ [extracellular space] <=> K+ [cytosol]. Potassium uptake (EC 1.A.1.-.-), encoded by yjeP [SF4317] and aefA [SF0410] and ybiO [SF0759].

Genes: pnuC, ycdB, ycdO, yjeP, aefA, ybiO

Subsystem: Transport, Outer Membrane Porin